One subsystem of EMBL GEMs Fusobacterium mortiferum ATCC 9817, a genome-scale metabolic model of Fusobacterium mortiferum ATCC 9817: 3 reactions and 2 genes.
The model file names no subsystems; reactions are grouped by the subsystem or pathway that their identifiers have in BiGG, VMH, KEGG or MetaCyc, so a group may be only a fragment of its pathway.

1. 2 Methylprop 2 enoyl CoA  2 Methylbut 2 enoyl CoA, EC 4.2.1.17
   H2O + Trans-2-Methylbut-2-enoyl-CoA ⇌ (S)-3-Hydroxy-2-methylbutyryl-CoA  (cytosol)
   Genes: C4N19_RS07615 [WP_005884644_1]

2. 3 hydroxyacyl CoA dehydrogenase  2 Methylacetoacetyl CoA, EC 1.1.1.35
   NAD+ + (S)-3-Hydroxy-2-methylbutyryl-CoA ⇌ H+ + NADH + 2-Methyl-3-acetoacetyl-CoA  (cytosol)

3. 2-Methylacetyl-CoA thiolase, EC 2.3.1.9
   CoA + 2-Methyl-3-acetoacetyl-CoA → Acetyl-CoA + Propanoyl-CoA  (cytosol)
   Genes: C4N19_RS07610 [WP_005884643_1]

Subsystem: Valine, leucine and isoleucine degradation